Fatty Acid Degradation in Bacteroidales bacterium UBA3681
Subsystem of 1950498.0 (lanl/friendlyNets), a genome-scale metabolic model of Bacteroidales bacterium UBA3681. It holds 10 reactions and 3 genes.
The model file names no subsystems; reactions are grouped by the subsystem or pathway that their identifiers have in BiGG, VMH, KEGG or MetaCyc, so a group may be only a fragment of its pathway.

1. Octanoyl-CoA:oxygen 2-oxidoreductase (rxn02679_c0), EC 1.3.3.6, 1.3.99.-, 1.3.99.13
   FAD + Octanoyl-CoA + H+ <-> FADH2 + (2E)-Octenoyl-CoA  (cytosol)
   Genes: MDA3822596.1 or MDA3822151.1

2. (S)-3-Hydroxybutanoyl-CoA:NAD+ oxidoreductase (rxn01451_c0), EC 1.1.1.211, 1.1.1.35
   (S)-3-Hydroxybutyryl-CoA + NAD <-> Acetoacetyl-CoA + NADH + H+  (cytosol)
   Genes: MDA3822263.1

3. Lauroyl-CoA:(acceptor) 2,3-oxidoreductase (rxn02720_c0), EC 1.3.3.6, 1.3.99.-, 1.3.99.13
   Lauroyl-CoA + FAD + H+ <-> (2E)-Dodecenoyl-CoA + FADH2  (cytosol)
   Genes: MDA3822596.1 or MDA3822151.1

4. Decanoyl-CoA:(acceptor) 2,3-oxidoreductase (rxn03253_c0), EC 1.3.3.6, 1.3.99.-, 1.3.99.13
   Decanoyl-CoA + FAD + H+ <-> (2E)-Decenoyl-CoA + FADH2  (cytosol)
   Genes: MDA3822596.1 or MDA3822151.1

5. Glutaryl-CoA:(acceptor) 2,3-oxidoreductase (decarboxylating) (rxn01802_c0), EC 1.3.99.7
   Glutaryl-CoA + FAD + H+ -> CO2 + Crotonyl-CoA + FADH2  (cytosol)
   Genes: MDA3822151.1

6. Butanoyl-CoA:oxygen 2-oxidoreductase (rxn00872_c0), EC 1.3.3.6, 1.3.8.1, 1.3.99.-
   Crotonyl-CoA + FADH2 -> FAD + H+ + Butyryl-CoA  (cytosol)
   Genes: MDA3822596.1 or MDA3822151.1

7. Tetradecanoyl-CoA:(acceptor) 2,3-oxidoreductase (rxn02803_c0), EC 1.3.3.6, 1.3.99.-, 1.3.99.13
   FAD + H+ + Myristoyl-CoA <-> (2E)-Tetradecenoyl-CoA + FADH2  (cytosol)
   Genes: MDA3822151.1

8. Palmitoyl-CoA:oxygen 2-oxidoreductase (rxn00946_c0), EC 1.3.3.6, 1.3.8.9, 1.3.99.-
   FAD + H+ + Palmitoyl-CoA <-> (2E)-Hexadecenoyl-CoA + FADH2  (cytosol)
   Genes: MDA3822596.1 or MDA3822151.1

9. Hexanoyl-CoA:(acceptor) 2,3-oxidoreductase (rxn03251_c0), EC 1.3.3.6, 1.3.8.1, 1.3.99.-
   FAD + H+ + Hexanoyl-CoA <-> (2E)-Hexenoyl-CoA + FADH2  (cytosol)
   Genes: MDA3822596.1 or MDA3822151.1

10. Acetyl-CoA:acetyl-CoA C-acetyltransferase (rxn00178_c0), EC 2.3.1.9
   2 Acetyl-CoA -> CoA + Acetoacetyl-CoA  (cytosol)